Cardiolipin Biosynthesis CL(22:6(4Z,7Z,10Z,13Z,16Z,19Z)/18:4(6Z,9Z,12Z,15Z)/18:4(6Z,9Z,12Z,15Z)/18:1(9Z)) (SMP0245114)

Organism: Homo sapiens
Category: Metabolite Pathway / Metabolic

Description:
Cardiolipin (CL) is an important component of the inner mitochondrial membrane where it constitutes about 20% of the total lipid composition. It is essential for the optimal function of numerous enzymes that are involved in mitochondrial energy metabolism (Wikipedia). Cardiolipin biosynthesis occurs mainly in the mitochondria, but there also exists an alternative synthesis route for CDP-diacylglycerol that takes place in the endoplasmic reticulum. This second route may supplement this pathway. All membrane-localized enzymes are coloured dark green in the image. First, dihydroxyacetone phosphate (or glycerone phosphate) from glycolysis is used by the cytosolic enzyme glycerol-3-phosphate dehydrogenase [NAD(+)] to synthesize sn-glycerol 3-phosphate. Second, the mitochondrial outer membrane enzyme glycerol-3-phosphate acyltransferase esterifies an acyl-group to the sn-1 position of sn-glycerol 3-phosphate to form 1-acyl-sn-glycerol 3-phosphate (lysophosphatidic acid or LPA). Third, the enzyme 1-acyl-sn-glycerol-3-phosphate acyltransferase converts LPA into phosphatidic acid (PA or 1,2-diacyl-sn-glycerol 3-phosphate) by esterifying an acyl-group to the sn-2 position of the glycerol backbone. PA is then transferred to the inner mitochondrial membrane to continue cardiolipin synthesis. Fourth, magnesium-dependent phosphatidate cytidylyltransferase catalyzes the conversion of PA into CDP-diacylglycerol. Fifth, CDP-diacylglycerol--glycerol-3-phosphate 3-phosphatidyltransferase synthesizes phosphatidylglycerophosphate (PGP). Sixth, phosphatidylglycerophosphatase and protein-tyrosine phosphatase dephosphorylates PGP to form phosphatidylglycerol (PG). Last, cardiolipin synthase catalyzes the synthesis of cardiolipin by transferring a phosphatidyl group from a second CDP-diacylglycerol to PG. It requires a divalent metal cation cofactor.

Reactions among these elements:
1. Dihydroxyacetone phosphate + NADH => Glycerol 3-phosphate + NAD; catalyst: Glycerol-3-phosphate dehydrogenase [NAD(+)], cytoplasmic (GPD1)
2. Docosahexaenoyl-CoA + Glycerol 3-phosphate => Coenzyme A + LysoPA(22:6(4Z,7Z,10Z,13Z,16Z,19Z)/0:0); catalyst: Glycerol-3-phosphate acyltransferase (GPAM)

Proteins:
Glycerol-3-phosphate dehydrogenase [NAD(+)], cytoplasmic (GPD1, P21695); 1-Acyl-sn-glycerol-3-phosphate acyltransferase epsilon (AGPAT5, Q9NUQ2); Phosphatidate cytidylyltransferase 2 (CDS2, O95674); CDP-diacylglycerol--glycerol-3-phosphate 3-phosphatidyltransferase, mitochondrial (PGS1, Q32NB8); Phosphatidylglycerophosphatase and protein-tyrosine phosphatase 1 (PTPMT1, Q8WUK0); Cardiolipin synthase (CRLS1, Q9UJA2); Glycerol-3-phosphate acyltransferase

Genes in the diagram:
GPAM

Metabolites:
Coenzyme A; Cytidine monophosphate; Cytidine triphosphate; Dihydroxyacetone phosphate; Docosahexaenoyl-CoA; Glycerol 3-phosphate; Hydrogen Ion; LysoPA(22:6(4Z,7Z,10Z,13Z,16Z,19Z)/0:0); NAD; NADH; PA(22:6(4Z,7Z,10Z,13Z,16Z,19Z)/18:4(6Z,9Z,12Z,15Z)); PG(16:0/16:0); Phosphate; Pyrophosphate; Stearidonoyl-CoA; Water

References:
PMID 16678169, PMID 21173190, PMID 22409430, PMID 18238778, PMID 16460752, PMID 24549054, PMID 7772607, PMID 14702039, PMID 17974005